Vitamin B6 metabolism - Rhizobium etli CFN 42
KEGG pathway ret00750
Organism: Rhizobium etli CFN 42 (Prokaryotes > Bacteria > Alphaproteobacteria > Rhizobium)
Derived from the reference map by orthology, which does not show that the pathway is active here.
Class: Metabolism > Metabolism of cofactors and vitamins

Pyridoxal phosphate biosynthesis, erythrose-4P => pyridoxal-P (module M00124, partly present)
(1) D-Erythrose 4-phosphate <=> 4-Phospho-D-erythronate. Reaction R01825. No gene is listed for this step.
(2) 4-Phospho-D-erythronate <=> 2-Oxo-3-hydroxy-4-phosphobutanoate. Reaction R04210. No gene is listed for this step.
(3) 2-Oxo-3-hydroxy-4-phosphobutanoate <=> O-Phospho-4-hydroxy-L-threonine. O-Phospho-4-hydroxy-L-threonine + 2-Oxoglutarate <=> 2-Oxo-3-hydroxy-4-phosphobutanoate + L-Glutamate (R05085, EC 2.6.1.52). Catalysed by phosphoserine aminotransferase: serC (RHE_CH03455).
(4) O-Phospho-4-hydroxy-L-threonine => 2-Amino-3-oxo-4-phosphonooxybutyrate. O-Phospho-4-hydroxy-L-threonine + NAD+ <=> 2-Amino-3-oxo-4-phosphonooxybutyrate + NADH + H+ (R05681, EC 1.1.1.262). Catalysed by 4-hydroxythreonine-4-phosphate dehydrogenase: pdxAch (RHE_CH01450).
(5) 2-Amino-3-oxo-4-phosphonooxybutyrate => 3-Amino-2-oxopropyl phosphate. 2-Amino-3-oxo-4-phosphonooxybutyrate <=> 3-Amino-2-oxopropyl phosphate + CO2 (R07406, EC 1.1.1.262). Catalysed by 4-hydroxythreonine-4-phosphate dehydrogenase: pdxAch.
(6) 3-Amino-2-oxopropyl phosphate => Pyridoxine phosphate. 3-Amino-2-oxopropyl phosphate + 1-Deoxy-D-xylulose 5-phosphate <=> Pyridoxine phosphate + Orthophosphate + 2 H2O (R05838, EC 2.6.99.2). Catalysed by pyridoxine 5-phosphate synthase: pdxJ (RHE_CH02769).
(7) Pyridoxine phosphate => Pyridoxal phosphate. Pyridoxine phosphate + Oxygen <=> Hydrogen peroxide + Pyridoxal phosphate (R00278, EC 1.4.3.5). Catalysed by pyridoxamine 5'-phosphate oxidase: pdxH (RHE_CH00941), RHE_PF00007.

Further reactions
- O-Phospho-4-hydroxy-L-threonine => 4-Hydroxy-L-threonine. O-Phospho-4-hydroxy-L-threonine + H2O <=> 4-Hydroxy-L-threonine + Orthophosphate (R05086, EC 4.2.3.1). Catalysed by threonine synthase: thrC (RHE_CH00979).
- Pyridoxine <=> Pyridoxal. Pyridoxine + NADP+ <=> Pyridoxal + NADPH + H+ (R01708, EC 1.1.1.65). Catalysed by pyridoxine 4-dehydrogenase: RHE_PC00204, RHE_CH00449.
- Pyridoxine <=> Pyridoxal. Pyridoxine + Oxygen <=> Pyridoxal + Hydrogen peroxide (R01711, EC 1.4.3.5). Catalysed by pyridoxamine 5'-phosphate oxidase: pdxH, RHE_PF00007.
- Pyridoxamine phosphate => Pyridoxal phosphate. Pyridoxamine phosphate + H2O + Oxygen <=> Pyridoxal phosphate + Ammonia + Hydrogen peroxide (R00277, EC 1.4.3.5). Catalysed by pyridoxamine 5'-phosphate oxidase: pdxH, RHE_PF00007.
- Pyridoxamine <=> Pyridoxal. Pyridoxamine + H2O + Oxygen <=> Pyridoxal + Ammonia + Hydrogen peroxide (R01710, EC 1.4.3.5). Catalysed by pyridoxamine 5'-phosphate oxidase: pdxH, RHE_PF00007.
